Reactions with no subsystem in Arabidopsis thaliana
Subsystem of Model Exported from COBRA Toolbox (emilpaulitz/PCM), a genome-scale metabolic model of Arabidopsis thaliana. It holds 66 reactions and 63 genes.

1. glutathione:NAD+ oxidoreductase, EC 1.8.1.7
   NAD+ + 2 Glutathione <=> NADH + H+, proton + Glutathione disulfide  (chloroplast)
   Genes: T459_08909
   Rhea 75699, 75700; KEGG R00094; MetaNetX MNXR100097

2. GTP:pyruvate 2-O-phosphotransferase, EC 2.7.1.40
   Guanosine diphosphate + Phosphoenolpyruvate + H+, proton => Pyruvate + Guanosine triphosphate  (chloroplast)
   Genes: (lcl_AYRZ02000001.1_prot_PHT92935.1_817 and lcl_AYRZ02000003.1_prot_PHT85781.1_660) or (lcl_AYRZ02000003.1_prot_PHT85781.1_660 and lcl_AYRZ02000003.1_prot_PHT87419.1_2298)
   Rhea 30295, 30296; KEGG R00430; MetaNetX MNXR188179

3. pyruvate:[dihydrolipoyllysine-residue acetyltransferase]-lipoyllysine 2-oxidoreductase (decarboxylating, acceptor-acetylating), EC 1.2.4.1
   Pyruvate + H+, proton + (R)-N6-lipoyl-L-lysyl-[protein] => CO2, carbon dioxide + (R)-N6-(S8-acetyldihydrolipoyl)-L-lysine residue  (chloroplast)
   Genes: T459_03432 or T459_14214 or T459_19252 or T459_24462 or lcl_AYRZ02000001.1_prot_PHT95550.1_3432 or lcl_AYRZ02000005.1_prot_PHT81199.1_653
   KEGG R01699; MetaNetX MNXR107129

4. formate:NADP+ oxidoreductase, EC 1.17.1.10
   NADP+ + Formate <=> NADPH + CO2, carbon dioxide  (chloroplast)
   Genes: GRMZM2G085078_T01.CDS or GRMZM2G085078_T02.CDS
   Rhea 12000, 12001; KEGG R00134; MetaNetX MNXR106403
   Note: Evidence and GPR from Uniprot or BRENDA

5. 2-Acetolactate pyruvate-lyase (carboxylating), EC 2.2.1.6
   ThPP, Thiamine pyrophosphate + 2-Acetolactate <=> Pyruvate + 2-(alpha-Hydroxyethyl)thiamine diphosphate  (chloroplast)
   Genes: T459_12266 or lcl_AYRZ02000004.1_prot_PHT83823.1_1210
   Rhea 24805, 24806; KEGG R03050; MetaNetX MNXR190694

6. D-alanine:2-oxoglutarate aminotransferase, EC 2.6.1.21
   alpha-Ketoglutarate, 2-Oxoglutarate + H+, proton + D-Alanine <=> Pyruvate + D-Glutamate  (chloroplast)
   Genes: ADCL [At5g57850]
   Rhea 15869, 15870; KEGG R01148; MetaNetX MNXR95696
   Note: Imported from aragem model, gpr from Uniprot

7. glutamate racemase, EC 5.1.1.3
   Glutamate + H+, proton <=> D-Glutamate  (chloroplast)
   Genes: A0A9Q0BYR0
   Rhea 12813, 12814; KEGG R00260; MetaNetX MNXR100288
   Note: Evidence exists only for production of D-glutamate, so there must be some way to get rid of it

8. (S)-2-Aceto-2-hydroxybutanoate pyruvate-lyase (carboxylating), EC 2.2.1.6
   H+, proton + 2-Oxobutanoate + 2-(alpha-Hydroxyethyl)thiamine diphosphate <=> ThPP, Thiamine pyrophosphate + (S)-2-Aceto-2-hydroxybutanoate  (chloroplast)
   Genes: T459_12266 or lcl_AYRZ02000004.1_prot_PHT83823.1_1210
   Rhea 33691, 33692; KEGG R04673; MetaNetX MNXR151559

9. CTP:pyruvate 2-O-phosphotransferase, EC 2.7.1.40
   Phosphoenolpyruvate + H+, proton + CDP => Pyruvate + Cytidine triphosphate  (chloroplast)
   Genes: (lcl_AYRZ02000001.1_prot_PHT92935.1_817 and lcl_AYRZ02000003.1_prot_PHT85781.1_660) or (lcl_AYRZ02000003.1_prot_PHT85781.1_660 and lcl_AYRZ02000003.1_prot_PHT87419.1_2298)
   Rhea 56952, 56953; KEGG R00572; MetaNetX MNXR188730

10. CTP:D-fructose-6-phosphate 1-phosphotransferase, EC 2.7.1.11
   Cytidine triphosphate + H+, proton + D-Fructose 6-phosphate => CDP + Fructose 1,6-bisphosphate  (chloroplast)
   Genes: T459_13747
   KEGG R00767; MetaNetX MNXR173114

11. UTP:pyruvate 2-O-phosphotransferase, EC 2.7.1.40
   Uridine diphosphate + Phosphoenolpyruvate + H+, proton => Pyruvate + Uridine triphosphate  (chloroplast)
   Genes: (lcl_AYRZ02000001.1_prot_PHT92935.1_817 and lcl_AYRZ02000003.1_prot_PHT85781.1_660) or (lcl_AYRZ02000003.1_prot_PHT85781.1_660 and lcl_AYRZ02000003.1_prot_PHT87419.1_2298)
   Rhea 56948, 56949; KEGG R00659; MetaNetX MNXR188728

12. UTP:D-fructose-6-phosphate 1-phosphotransferase, EC 2.7.1.11
   Uridine triphosphate + H+, proton + D-Fructose 6-phosphate => Uridine diphosphate + Fructose 1,6-bisphosphate  (chloroplast)
   Genes: T459_13747
   KEGG R00769; MetaNetX MNXR173115

13. ITP:pyruvate 2-O-phosphotransferase, EC 2.7.1.40
   Phosphoenolpyruvate + 2 H+, proton + IDP => Pyruvate + ITP  (chloroplast)
   Genes: (lcl_AYRZ02000001.1_prot_PHT92935.1_817 and lcl_AYRZ02000003.1_prot_PHT85781.1_660) or (lcl_AYRZ02000003.1_prot_PHT85781.1_660 and lcl_AYRZ02000003.1_prot_PHT87419.1_2298)
   Rhea 56956, 56957; KEGG R00724; MetaNetX MNXR189836

14. ITP:D-fructose-6-phosphate 1-phosphotransferase, EC 2.7.1.11
   ITP + D-Fructose 6-phosphate => IDP + Fructose 1,6-bisphosphate  (chloroplast)
   Genes: T459_13747
   KEGG R00770; MetaNetX MNXR173116

15. dATP:pyruvate 2-O-phosphotransferase, EC 2.7.1.40
   Phosphoenolpyruvate + H+, proton + dADP => Pyruvate + dATP  (chloroplast)
   Genes: (lcl_AYRZ02000001.1_prot_PHT92935.1_817 and lcl_AYRZ02000003.1_prot_PHT85781.1_660) or (lcl_AYRZ02000003.1_prot_PHT85781.1_660 and lcl_AYRZ02000003.1_prot_PHT87419.1_2298)
   Rhea 30727, 30728; KEGG R01138; MetaNetX MNXR97145

16. beta-D-Glucose 6-phosphate ketol-isomerase, EC 5.3.1.9
   2 H+, proton + beta-D-glucose 6-phosphate <=> D-Fructose 6-phosphate  (chloroplast)
   Genes: T459_12781
   KEGG R03321; MetaNetX MNXR191976

17. L-glutamate:ferredoxin oxidoreductase (deaminating), EC 1.4.7.1
   Ammonia + alpha-Ketoglutarate, 2-Oxoglutarate + 2 H+, proton + 2 Reduced ferredoxin => H2O, water + Glutamate + 2 Oxidized ferredoxin  (chloroplast)
   Genes: T459_09583 or lcl_AYRZ02000003.1_prot_PHT87477.1_2356
   KEGG R10086; MetaNetX MNXR113463

18. adenosine-3',5'-bisphosphate 3'-phosphohydrolase, EC 3.1.3.7, 3.1.3.97
   H2O, water + Adenosine 3',5'-bisphosphate => Orthophosphate + Adenosine 5-monophosphate  (chloroplast)
   Rhea 10040, 10041; KEGG R00188; MetaNetX MNXR190736
   Note: Imported from aragem model, gpr from Uniprot

19. AMP,sulfite:thioredoxin-disulfide oxidoreductase (adenosine-5'-phosphosulfate-forming), EC 1.8.4.10
   Adenosine 5-monophosphate + 2 H+, proton + Sulfite + Thioredoxin disulfide => Adenosine 5-phosphosulfate + Thioredoxin  (chloroplast)
   Genes: A0A1S3AZP0
   KEGG R07176; MetaNetX MNXR153000
   Note: Evidence and GPR from Uniprot or BRENDA

20. O3-acetyl-L-serine:thiosulfate 2-amino-2-carboxyethyltransferase (reducing, L-cysteine-forming);, EC 2.5.1.47
   O-Acetyl-L-serine + Thiosulfate + Thioredoxin <=> Acetate + 2 H+, proton + Sulfite + Cysteine + Thioredoxin disulfide  (chloroplast)
   Genes: OASB [At2g43750]
   KEGG R04859; MetaNetX MNXR152928

21. tRNA (N6-dimethylallyladenosine):sulfur-donor,S-adenosyl-L-methionine C2-methylthiotransferase, EC 2.8.4.3
   NADPH + 2 S-Adenosylmethionine + tRNA containing 6-isopentenyladenosine + Sulfur donor <=> NADP+ + Adenosylhomocysteine + L-Methionine + H+, proton + 5'-Deoxyadenosine + 2-Methylthio-N6-dimethylallyladenine in tRNA  (chloroplast)
   Genes: T459_06396
   KEGG R10645; MetaNetX MNXR113966

22. R10646, EC 2.8.4.3
   NADPH + S-Adenosylmethionine + tRNA containing 6-isopentenyladenosine + Sulfur donor <=> NADP+ + L-Methionine + 5'-Deoxyadenosine + 2-Thio-N6-dimethylallyladenine in tRNA  (chloroplast)
   Genes: T459_06396
   KEGG R10646; MetaNetX MNXR113967

23. R10647, EC 2.8.4.3
   S-Adenosylmethionine + 2-Thio-N6-dimethylallyladenine in tRNA <=> Adenosylhomocysteine + H+, proton + 2-Methylthio-N6-dimethylallyladenine in tRNA  (chloroplast)
   Genes: T459_06396
   KEGG R10647; MetaNetX MNXR113968

24. ATP:HCO3- phosphotransferase, EC 6.3.5.5
   Adenosine 5-triphosphate + 2 H+, proton + Bicarbonate => Adenosine 5-diphosphate + Carboxyphosphate  (chloroplast)
   Genes: T459_10397 or T459_24318
   Rhea 46744, 46745; KEGG R10948; MetaNetX MNXR114256

25. ADP-glucose:D-fructose 2-alpha-D-glucosyltransferase, EC 2.4.1.13
   Adenosine 5-diphosphate + H+, proton + Sucrose <=> ADP-Glucose + D-Fructose  (chloroplast)
   Genes: SUS2 [At5g49190]
   Rhea 55080, 55081; KEGG R08676; MetaNetX MNXR150379
   Note: Evidence and GPR from Uniprot or BRENDA

26. ADP:D-ribose-5-phosphate adenylyltransferase, EC 2.7.7.35
   Adenosine 5-diphosphate + 3 H+, proton + D-Ribose 5-phosphate => Orthophosphate + ADP-ribose  (chloroplast)
   Genes: unknown gene
   Rhea 14529, 14530; KEGG R01052; MetaNetX MNXR152047
   Note: Evidence and GPR from Uniprot or BRENDA

27. R10949, EC 6.3.5.5
   Ammonia + Carboxyphosphate => Orthophosphate + 3 H+, proton + Carbamate  (chloroplast)
   Genes: T459_10397 or T459_24318
   Rhea 46748, 46749; KEGG R10949; MetaNetX MNXR114257

28. adomet-dependent methyltransferase, EC 2.1.1.-
   S-Adenosylmethionine + Tetrahydropteroyltri-L-glutamate <=> Adenosylhomocysteine + H+, proton + 5-Methyltetrahydropteroyltri-L-glutamate  (chloroplast)
   Note: see doi.org/10.1074/jbc.M313250200

29. dGTP:pyruvate 2-O-phosphotransferase, EC 2.7.1.40
   Phosphoenolpyruvate + 2 H+, proton + dGDP => Pyruvate + dGTP  (chloroplast)
   Genes: (PKp3 [At1g32440] and PKP-ALPHA [At3g22960]) or (PKP-ALPHA [At3g22960] and PKP-BETA1 [At5g52920])
   Rhea 30791, 30792; KEGG R01858; MetaNetX MNXR95613

30. ATP:adenylylsulfate 3'-phosphotransferase, EC 2.7.1.25
   Adenosine 5-triphosphate + H+, proton + Adenylyl selenate => Adenosine 5-diphosphate + 3'-Phosphoadenylyl selenate  (chloroplast)
   Genes: APK [At2g14750] or APK4 [At5g67520] or AKN2 [At4g39940]
   KEGG R04928; MetaNetX MNXR190609
   Note: Imported from aragem model, gpr from Uniprot

31. rxn11637
   NADPH + 3'-Phosphoadenylyl selenate => NADP+ + 5 H+, proton + Selenite + Adenosine 3',5'-bisphosphate  (chloroplast)
   Genes: unknown gene
   KEGG R04940; MetaNetX MNXR109237
   Note: Evidence and GPR from Uniprot or BRENDA

32. NADPH:oxidized-thioredoxin oxidoreductase, EC 1.8.1.9
   NADPH + H+, proton + Thioredoxin disulfide => NADP+ + Thioredoxin  (chloroplast)
   Genes: NTRC [At2g41680]
   KEGG R02016; MetaNetX MNXR146527

33. R12690, EC 2.8.1.2
   [Protein]-S-sulfanyl-L-cysteine + Thioredoxin => H+, proton + Hydrosulfide + [Protein]-L-cysteine + Thioredoxin disulfide  (chloroplast)
   KEGG R12690; MetaNetX MNXR192772
   Note: Evidence and GPR from Uniprot or BRENDA

34. R11227, EC 1.14.15.17
   O2, oxygen + 2 H+, proton + 2 Reduced ferredoxin + Pheophorbide a => H2O, water + 2 Oxidized ferredoxin + Epoxypheophorbide a  (chloroplast)
   Genes: ACD1 [At3g44880]
   KEGG R11227; MetaNetX MNXR151037
   Note: Imported from aragem model, gpr from Uniprot

35. L-histidinol:NAD+ oxidoreductase, EC 1.1.1.23
   H2O, water + 2 NAD+ + L-histidinol => 2 NADH + 2 H+, proton + L-Histidine  (chloroplast)
   Genes: HDH [At5g63890]
   Rhea 20641, 20642; KEGG R01158; MetaNetX MNXR100587
   Note: Imported from aragem model, gpr from Uniprot

36. ferredoxin:thioredoxin disulfide oxidoreductase, EC 1.8.7.2
   2 H+, proton + 2 Reduced ferredoxin + Thioredoxin disulfide => 2 Oxidized ferredoxin + Thioredoxin  (chloroplast)
   Genes: AT2G04700 [At2g04700]
   KEGG R09502; MetaNetX MNXR153626

37. magnesium-protoporphyrin-IX 13-monomethyl ester,NADPH:oxygen oxidoreductase (hydroxylating), EC 1.14.13.81
   3 NADPH + 3 O2, oxygen + 2 H+, proton + Magnesium protoporphyrin monomethyl ester => 5 H2O, water + 3 NADP+ + Divinylprotochlorophyllide  (chloroplast)
   Genes: CRD1 [At3g56940]
   KEGG R10068; MetaNetX MNXR151216
   Note: Imported from aragem model, gpr from Uniprot

38. rxn03005, EC 2.1.2.2
   H2O, water + 5,10-Methenyltetrahydrofolate + 5-phosphoribosylglycineamide => 2 H+, proton + 5,6,7,8-Tetrahydrofolate + 5-phosphoribosyl-formylglycinamide  (chloroplast)
   Genes: AT1G31220 [At1g31220]
   Rhea 31131, 31132; KEGG R04326; MetaNetX MNXR166698
   Note: Imported from aragem model, gpr from Uniprot

39. NADH:quinone oxidoreductase, EC 1.6.5.2, 1.6.5.9
   NADH + H+, proton + Quinone => NAD+ + Hydroquinone  (chloroplast)
   KEGG R07358; MetaNetX MNXR111019
   Note: Evidence and GPR from Uniprot or BRENDA

40. Alternative NAD(P)H-ubiquinone oxidoreductase
   O2, oxygen + 2 Hydroquinone => 2 H2O, water + 2 Quinone  (chloroplast)
   Genes: IM [At4g22260]

41. sucrose alpha-glucohydrolase, EC 3.2.1.20, 3.2.1.26, 3.2.1.48
   H2O, water + Sucrose => alpha-D-Glucose + D-Fructose  (chloroplast)
   Genes: INV-E [At5g22510]
   Rhea 33795, 33796; KEGG R00802; MetaNetX MNXR146364
   Note: Imported from aragem model, gpr from Uniprot

42. cyanoglycoside glucohydrolase, EC 3.2.1.21
   H2O, water + Cyanoglycoside => Glucose + Cyanohydrin  (chloroplast)
   Genes: Q41761 or P49235
   KEGG R04949; MetaNetX MNXR149042
   Note: Imported from aragem model, gpr from Uniprot

43. UDPglucose:(S)-4-hydroxymandelonitrile beta-D-glucosyltransferase, EC 2.4.1.178, 2.4.1.63, 2.4.1.85
   UDP-Glucose + Cyanohydrin => Uridine diphosphate + H+, proton + Cyanoglycoside  (chloroplast)
   KEGG R04948; MetaNetX MNXR152403
   Note: Imported from aragem model, gpr from Uniprot

44. NADPH:quinone oxidoreductase, EC 1.6.5.10, 1.6.5.2
   NADPH + H+, proton + Quinone => NADP+ + Hydroquinone  (chloroplast)
   KEGG R07359; MetaNetX MNXR111020
   Note: Evidence and GPR from Uniprot or BRENDA

45. dimethylallyl-diphosphate:isopentenyl-diphosphate dimethylallylcistransferase, EC 2.5.1.142, 2.5.1.28, 2.5.1.92
   3 H+, proton + [PR0101] Isopentenyl_diphosphate + Dimethylallyl_diphosphate => Diphosphate, Pyrophosphate + Neryl diphosphate  (chloroplast)
   Genes: C1K5M2
   Rhea 11328, 11329; KEGG R01659; MetaNetX MNXR107110
   Note: Evidence and GPR from Uniprot or BRENDA

46. rxn12008, EC 2.5.1.-
   Diphosphate, Pyrophosphate + all-trans-Octaprenyl diphosphate => [PR0101] Isopentenyl_diphosphate + all-trans-Heptaprenyl diphosphate  (chloroplast)
   Genes: GGPS1 [At4g36810] or SPS1 [At1g78510] or AT3G14530 [At3g14530] or AT2G18620 [At2g18620] or AT3G29430 [At3g29430] or GGPS3 [At3g14550] or TH1 [At1g22940] or AT3G14510 [At3g14510] or AT3G32040 [At3g32040]
   KEGG R05611; MetaNetX MNXR109713
   Note: Imported from aragem model, gpr from Uniprot

47. (E)-octaprenyl-diphosphate:isopentenyl-diphosphate octaprenyltranstransferase, EC 2.5.1.-
   [PR0101] Isopentenyl_diphosphate + all-trans-Octaprenyl diphosphate => Diphosphate, Pyrophosphate + all-trans-Nonaprenyl diphosphate  (chloroplast)
   Genes: GGPS1 [At4g36810] or SPS1 [At1g78510] or AT3G14530 [At3g14530] or AT2G18620 [At2g18620] or AT3G29430 [At3g29430] or GGPS3 [At3g14550] or TH1 [At1g22940] or AT3G14510 [At3g14510] or AT3G32040 [At3g32040]
   KEGG R07267; MetaNetX MNXR110950
   Note: Imported from aragem model, gpr from Uniprot

48. R12638, EC 2.5.1.142, 2.5.1.92
   [PR0101] Isopentenyl_diphosphate + Neryl diphosphate <=> Diphosphate, Pyrophosphate + 2-cis,6-cis-Farnesyl diphosphate  (chloroplast)
   Genes: K7WQ45
   Rhea 64572, 64573; KEGG R12638; MetaNetX MNXR117266

49. R12639, EC 2.5.1.142
   [PR0101] Isopentenyl_diphosphate + 2-cis,6-cis-Farnesyl diphosphate <=> Diphosphate, Pyrophosphate + Nerylneryl diphosphate  (chloroplast)
   Genes: K7WQ45
   Rhea 64580, 64581; KEGG R12639; MetaNetX MNXR194295

50. PPTT, EC 2.5.1.-
   [PR0101] Isopentenyl_diphosphate + all-trans-Pentaprenyl diphosphate => Diphosphate, Pyrophosphate + all-trans-Hexaprenyl diphosphate  (chloroplast)
   Genes: GGPS1 [At4g36810] or SPS1 [At1g78510] or AT3G14530 [At3g14530] or AT2G18620 [At2g18620] or AT3G29430 [At3g29430] or GGPS3 [At3g14550] or TH1 [At1g22940] or AT3G14510 [At3g14510] or AT3G32040 [At3g32040]
   KEGG R05613; MetaNetX MNXR146117
   Note: Imported from aragem model, gpr from Uniprot

51. trans-hexaprenyltranstransferase, EC 2.5.1.-
   [PR0101] Isopentenyl_diphosphate + all-trans-Hexaprenyl diphosphate => Diphosphate, Pyrophosphate + all-trans-Heptaprenyl diphosphate  (chloroplast)
   Genes: GGPS1 [At4g36810] or SPS1 [At1g78510] or AT3G14530 [At3g14530] or AT2G18620 [At2g18620] or AT3G29430 [At3g29430] or GGPS3 [At3g14550] or TH1 [At1g22940] or AT3G14510 [At3g14510] or AT3G32040 [At3g32040]
   KEGG R05612; MetaNetX MNXR145196
   Note: Imported from aragem model, gpr from Uniprot

52. (E)-heptaprenyl-diphosphate:isopentenyl-diphosphate heptaprenyltranstransferase
   [PR0101] Isopentenyl_diphosphate + all-trans-Heptaprenyl diphosphate => Diphosphate, Pyrophosphate + all-trans-Octaprenyl diphosphate  (chloroplast)
   Genes: GGPS1 [At4g36810] or SPS1 [At1g78510] or AT3G14530 [At3g14530] or AT2G18620 [At2g18620] or AT3G29430 [At3g29430] or GGPS3 [At3g14550] or TH1 [At1g22940] or AT3G14510 [At3g14510] or AT3G32040 [At3g32040]

53. L-glutamine:phenylpyruvate aminotransferase, EC 2.6.1.64
   Glutamine + H+, proton + Phenylpyruvate <=> Phenylalanine + 2-Oxoglutaramate  (chloroplast)
   Genes: unknown gene
   Rhea 17593, 17594; KEGG R01375; MetaNetX MNXR125927
   Note: Evidence and GPR from Uniprot or BRENDA

54. FADH2:NAD+ oxidoreductase, EC 1.5.1.36, 1.5.1.37, 1.5.1.45
   NAD+ + FADH2 <=> NADH + H+, proton + FAD; Flavin adenine dinucleotide  (chloroplast)
   Genes: unknown gene
   Rhea 30147, 30148; KEGG R09748; MetaNetX MNXR192650
   Note: Added for modeling purpose. Some way of activating FAD must be present

55. spontaneous NADH damaging; MNXR117736
   H2O, water + NADH + 2 H+, proton => (6S)-6beta-Hydroxy-1,4,5,6-tetrahydronicotinamide-adenine dinucleotide  (chloroplast)

56. guanosine 3'-diphosphate 5'-triphosphate 5'-phosphohydrolase, EC 3.6.1.11, 3.6.1.40
   H2O, water + Guanosine 3'-diphosphate 5'-triphosphate <=> Orthophosphate + H+, proton + Guanosine 3',5'-bis(diphosphate)  (chloroplast)
   Rhea 13073, 13074; KEGG R03409; MetaNetX MNXR100099
   Note: GPR unknown but connects pppGpp and ppGpp, and for both there is evidence in the chloroplast

57. D-alanine:oxygen oxidoreductase (deaminating), EC 1.4.3.19, 1.4.3.3
   H2O, water + O2, oxygen + D-Alanine => Ammonia + Pyruvate + Hydrogen peroxide  (chloroplast)
   Genes: GRMZM2G025977_T02.CDS or GRMZM2G025977_T03.CDS or GRMZM2G025977_T01.CDS
   Rhea 22688, 22689; KEGG R05861; MetaNetX MNXR97134
   Note: Evidence and GPR from Uniprot or BRENDA

58. spontaneous NADPH damaging; MNXR159750
   H2O, water + NADPH => (6S)-6beta-Hydroxy-1,4,5,6-tetrahydronicotinamide-adenine dinucleotide phosphate  (chloroplast)

59. R12689, EC 2.8.1.2
   Mercaptopyruvate + [Protein]-L-cysteine => Pyruvate + H+, proton + [Protein]-S-sulfanyl-L-cysteine  (chloroplast)
   KEGG R12689; MetaNetX MNXR192771
   Note: Evidence and GPR from Uniprot or BRENDA

60. ATP:Sedoheptulose 7-phosphate 1-phosphotransferase, EC 2.7.1.11
   Adenosine 5-triphosphate + Sedoheptulose 7-phosphate => Adenosine 5-diphosphate + H+, proton + Sedoheptulose 1,7-bisphosphate  (chloroplast)
   Genes: T459_13747
   Rhea 31443, 31444; KEGG R01843; MetaNetX MNXR145949

61. geranylgeranyl-diphosphate:geranylgeranyl-diphosphate geranylgeranyltransferase, EC 2.5.1.32
   2 Geranylgeranyl_diphosphate => 2 Diphosphate, Pyrophosphate + all-trans-Phytoene  (chloroplast)
   Genes: PSY [At5g17230]
   KEGG R07916; MetaNetX MNXR146167
   Note: Imported from aragem model, gpr from Uniprot

62. violaxanthin:ascorbate oxidoreductase, EC 1.23.5.1
   2 Ascorbate + Violaxanthin => 2 H2O, water + 2 Dehydroascorbate + Zeaxanthin  (chloroplast)
   Genes: NPQ1 [At1g08550]
   KEGG R10055; MetaNetX MNXR191878
   Note: Imported from aragem model, gpr from Uniprot

63. Fe2+:NAD+ oxidoreductase;, EC 1.16.1.7
   NADH + 2 Fe3+ => NAD+ + H+, proton + 2 Fe2+  (chloroplast)
   Genes: FRO7 [At5g49740]
   KEGG R00092; MetaNetX MNXR106384
   Note: Imported from aragem model, gpr from Uniprot

64. R07510, EC 1.14.99.-
   15-cis-Phytoene + 2 Plastoquinone-9 => 9,9'-dicis-zeta-Carotene + 2 Plastoquinol-9  (chloroplast)
   Genes: NCED4 [At4g19170] or CCD1 [At3g63520]
   KEGG R07510; MetaNetX MNXR111131
   Note: Imported from aragem model, gpr from Uniprot; Modified to account for stoichiometry; Mechanism unknown

65. valine:(S)-3-methyl-2-oxopentanoate aminotransferase, EC 2.6.1.32
   L-Valine + (S)-3-Methyl-2-oxopentanoic acid => H+, proton + 3-Methyl-2-oxobutanoate + L-Isoleucine  (chloroplast)
   Genes: unknown gene
   Rhea 11468, 11469; KEGG R02200; MetaNetX MNXR107369
   Note: Evidence and GPR from Uniprot or BRENDA

66. 2-acetolactate methylmutase, EC 5.4.99.3
   2-Acetolactate => 3-Hydroxy-3-methyl-2-oxobutanoic acid  (chloroplast)
   Genes: GRMZM2G004382_T02.CDS or GRMZM2G004382_T01.CDS
   Rhea 16361, 16362; MetaNetX MNXR188297
   Note: Evidence and GPR from Uniprot or BRENDA